lane122s000543_bin.1.p (franciscozorrilla/soil_auxo): Membrane bioenergetics
Organism: an organism or community that the file does not name
4 reactions and 6 genes.
The model file names no subsystems; reactions are grouped by the subsystem or pathway that their identifiers have in BiGG, VMH, KEGG or MetaCyc, so a group may be only a fragment of its pathway.

1. FMN reductase  NADPH dependent
   FMN C17H19N4O9P + H+ + NADPH => Flavin mononucleotide reduced C17H21N4O9P + NADP+  (cytosol)
   Genes: NODE_6_length_220677_cov_180_328903_168
   MetaNetX MNXR99608

2. Menaquinol oxidase  71 protons
   2 H+ [cytosol] + Menaquinol 7 [cytosol] + 0.5 O2 [cytosol] => H2O [cytosol] + 2 H+ [extracellular space] + Menaquinone 7 [cytosol]
   Genes: NODE_7_length_217986_cov_104_538344_84 and NODE_8_length_212778_cov_143_609913_59
   MetaNetX MNXR97037

3. NADH dehydrogenase  Menaquinone 7  no proton
   H+ + Menaquinone 7 + NADH => Menaquinol 7 + NAD+  (cytosol)
   Genes: NODE_8_length_212778_cov_143_609913_64
   Rhea 35559, 35560; MetaNetX MNXR101871

4. Nitrate reductase
   2 H+ [cytosol] + Menaquinol 7 [cytosol] + Nitrate [cytosol] => H2O [cytosol] + 2 H+ [extracellular space] + Menaquinone 7 [cytosol] + Nitrite [cytosol]
   Genes: NODE_2_length_541724_cov_114_847661_137 and NODE_2_length_541724_cov_114_847661_138
   MetaNetX MNXR102059

Genes: NODE_7_length_217986_cov_104_538344_84, NODE_8_length_212778_cov_143_609913_59, NODE_6_length_220677_cov_180_328903_168, NODE_8_length_212778_cov_143_609913_64, NODE_2_length_541724_cov_114_847661_137, NODE_2_length_541724_cov_114_847661_138